# De Novo Triacylglycerol Biosynthesis TG(18:1(9Z)/22:5(7Z,10Z,13Z,16Z,19Z)/22:2(13Z,16Z)) (PW156901)

Organism: Bos taurus
Category: Metabolic
Propagated by homology from PW023415

## Description
A triglyceride (TG, triacylglycerol, TAG, or triacylglyceride) is an ester derived from glycerol and three fatty acids. Triglycerides are the main constituents of body fat in humans and other animals, as well as vegetable fat. They are also present in the blood to enable the bidirectional transference of adipose fat and blood glucose from the liver, and are a major component of human skin oils. (Wikipedia) De novo biosynthesis of triglycerides is also known as the phosphatidic acid pathway, and it is mainly associated with the liver and adipose tissue. All membrane-localized enzymes are coloured dark green in the image. First, dihydroxyacetone phosphate (or glycerone phosphate) from glycolysis is used by the cytosolic enzyme glycerol-3-phosphate dehydrogenase [NAD(+)] to synthesize sn-glycerol 3-phosphate. Second, the mitochondrial outer membrane enzyme glycerol-3-phosphate acyltransferase esterifies an acyl-group to the sn-1 position of sn-glycerol 3-phosphate to form 1-acyl-sn-glycerol 3-phosphate (lysophosphatidic acid or LPA). The next three steps are localized to the endoplasmic reticulum membrane. The enzyme 1-acyl-sn-glycerol-3-phosphate acyltransferase converts LPA into phosphatidic acid (1,2-diacyl-sn-glycerol 3-phosphate) by esterifying an acyl-group to the sn-2 position of the glycerol backbone. Next, magnesium-dependent phosphatidate phosphatase catalyzes the conversion of phosphatidic acid into diacylglycerol. Last, the enzyme diacylglycerol O-acyltransferase synthesizes triacylglycerol from diacylglycerol and a fatty acyl-CoA.

## Reactions among these elements
1. Dihydroxyacetone phosphate + NADH => Glycerol 3-phosphate + NAD; catalyst: Glycerol-3-phosphate dehydrogenase [NAD(+)], cytoplasmic (GPD1)
2. Oleoyl-CoA + Glycerol 3-phosphate => Coenzyme A + LysoPA(18:1(9Z)/0:0); catalyst: Glycerol-3-phosphate acyltransferase (GNPAT), glycerol-3-phosphate acyltransferase
3. LysoPA(18:1(9Z)/0:0) + Clupanodonoyl-CoA => Coenzyme A + PA(18:1(9Z)/22:5(7Z,10Z,13Z,16Z,19Z)); catalyst: 1-Acyl-sn-glycerol-3-phosphate acyltransferase (AGPAT1)
4. PA(18:1(9Z)/22:5(7Z,10Z,13Z,16Z,19Z)) + Water => DG(18:1(9Z)/22:5(7Z,10Z,13Z,16Z,19Z)/0:0) + Phosphate; catalyst: Phosphatidate phosphatase
5. DG(18:1(9Z)/22:5(7Z,10Z,13Z,16Z,19Z)/0:0) + Docosadienoyl-CoA => TG(18:1(9Z)/22:5(7Z,10Z,13Z,16Z,19Z)/22:2(13Z,16Z)) + Coenzyme A; catalyst: Diacylglycerol O-acyltransferase

## Proteins
Glycerol-3-phosphate dehydrogenase [NAD(+)], cytoplasmic (GPD1, Q5EA88)

## Metabolites
Clupanodonoyl-CoA; Coenzyme A; DG(18:1(9Z)/22:5(7Z,10Z,13Z,16Z,19Z)/0:0); Dihydroxyacetone phosphate; Docosadienoyl-CoA; Glycerol 3-phosphate; Hydrogen Ion; LysoPA(18:1(9Z)/0:0); NAD; NADH; Oleoyl-CoA; PA(18:1(9Z)/22:5(7Z,10Z,13Z,16Z,19Z)); Phosphate; TG(18:1(9Z)/22:5(7Z,10Z,13Z,16Z,19Z)/22:2(13Z,16Z)); Water